Pathway: Sulfur cycle - Staphylococcus aureus subsp. aureus ED98
KEGG pathway sad01320
Organism: Staphylococcus aureus subsp. aureus ED98 (Prokaryotes > Bacteria > Bacilli > Staphylococcus)
Derived from the reference map by orthology, which does not show that the pathway is active here.
Class: Pathway map

## Reactions
  Sulfite => Hydrogen sulfide. Hydrogen sulfide + 3 NADP+ + 3 H2O <=> Sulfite + 3 NADPH + 3 H+ (R00858, EC 1.8.1.2). Catalysed by sulfite reductase (NADPH) flavoprotein alpha-component: SAAV_2687.
  Hydrogen sulfide => L-Cysteine. O-Acetyl-L-serine + Hydrogen sulfide <=> L-Cysteine + Acetate (R00897, EC 2.5.1.47). Catalysed by cysteine synthase: cysK (SAAV_0460).

## Other genes on the map
  SAAV_0669: hypothetical protein [K16937; EC 1.8.5.2]

## Modules complete in this genome
  Cysteine biosynthesis, serine => cysteine (M00021)
